A KEGG organism pathway
Organism: Halobacterium sp. GSL-19 (Prokaryotes > Archaea > Methanobacteriota > Halobacterium) (part 2 of 5)
Projected from a reference pathway through KEGG orthologs, so not all of it need apply to this organism.

[Reaction sequence 16]
Step 5: 4-Amino-5-hydroxymethyl-2-methylpyrimidine diphosphate + 2-(2-Carboxy-4-methylthiazol-5-yl)ethyl phosphate <=> Thiamin monophosphate. 4-Amino-5-hydroxymethyl-2-methylpyrimidine diphosphate + 2-(2-Carboxy-4-methylthiazol-5-yl)ethyl phosphate <=> Thiamin monophosphate + Diphosphate + CO2 (R10712, EC 2.5.1.3). Catalysed by hydroxymethylpyrimidine kinase / phosphomethylpyrimidine kinase / thiamine-phosphate diphosphorylase: thiD.
Step 6: Thiamin monophosphate <=> Thiamin diphosphate. ATP + Thiamin monophosphate <=> ADP + Thiamin diphosphate (R00617, EC 2.7.4.16). Catalysed by thiamine-monophosphate kinase: thiL (JT689_09440).

[Reaction sequence 17]
Step 1: IMP <=> N6-(1,2-Dicarboxyethyl)-AMP. GTP + IMP + L-Aspartate <=> GDP + Orthophosphate + N6-(1,2-Dicarboxyethyl)-AMP (R01135, EC 6.3.4.4). Catalysed by adenylosuccinate synthase: JT689_05715.
Step 2: N6-(1,2-Dicarboxyethyl)-AMP <=> AMP. N6-(1,2-Dicarboxyethyl)-AMP <=> Fumarate + AMP (R01083, EC 4.3.2.2). Catalysed by adenylosuccinate lyase: purB.
Step 3: AMP <=> ADP. ATP + AMP <=> 2 ADP (R00127, EC 2.7.4.3). Catalysed by adenylate kinase: JT689_08295; adenylate kinase: JT689_05470.
Step 4: ADP <=> ATP. ATP + NDP <=> ADP + Nucleoside triphosphate (R00331, EC 2.7.4.6). Catalysed by nucleoside-diphosphate kinase: ndk.

[Reaction sequence 18 (genes listed for only part of it)]
Step 1: L-Histidine <=> Urocanate. L-Histidine <=> Urocanate + Ammonia (R01168, EC 4.3.1.3). Catalysed by histidine ammonia-lyase: hutH (JT689_06265).
Step 2: Urocanate <=> 4-Imidazolone-5-propanoate. 4-Imidazolone-5-propanoate <=> Urocanate + H2O (R02914, EC 4.2.1.49). Catalysed by urocanate hydratase: hutU (JT689_06250).
Step 3: 4-Imidazolone-5-propanoate <=> N-Formimino-L-glutamate. 4-Imidazolone-5-propanoate + H2O <=> N-Formimino-L-glutamate (R02288, EC 3.5.2.7). Catalysed by imidazolonepropionase: JT689_06260.
Step 4: N-Formimino-L-glutamate <=> N-Formyl-L-glutamate. Reaction R02286. No gene is listed for this step.
Step 5: N-Formyl-L-glutamate <=> L-Glutamate. Reaction R00525. No gene is listed for this step.
  Alternative to steps 4-5: N-Formimino-L-glutamate <=> L-Glutamate. N-Formimino-L-glutamate + H2O <=> L-Glutamate + Formamide (R02285, EC 3.5.3.8). Catalysed by formiminoglutamase: hutG (JT689_06255).

[Reaction sequence 19]
Step 1: Glycine + Lipoylprotein <=> [Protein]-S8-aminomethyldihydrolipoyllysine + CO2 (R03425, EC 1.4.4.2). Catalysed by glycine cleavage system P protein (glycine dehydrogenase) subunit 1: gcvPA (JT689_07805); glycine cleavage system P protein (glycine dehydrogenase) subunit 2: gcvPB (JT689_07800).
Step 2: [Protein]-S8-aminomethyldihydrolipoyllysine + Tetrahydrofolate <=> Dihydrolipoylprotein + 5,10-Methylenetetrahydrofolate + Ammonia (R04125, EC 2.1.2.10). Catalysed by glycine cleavage system T protein (aminomethyltransferase): gcvT (JT689_07815), JT689_12125.
Step 3: Dihydrolipoylprotein <=> Lipoylprotein. Dihydrolipoylprotein + NAD+ <=> Lipoylprotein + NADH + H+ (R03815, EC 1.8.1.4). Catalysed by dihydrolipoyl dehydrogenase: lpdA.
Step 4: From the substrate of step 2: Glycine + Tetrahydrofolate <=> Ammonia + 5,10-Methylenetetrahydrofolate. Glycine + Tetrahydrofolate + NAD+ <=> 5,10-Methylenetetrahydrofolate + Ammonia + CO2 + NADH + H+ (R01221, EC 1.4.1.27). Catalysed by glycine cleavage system P protein (glycine dehydrogenase) subunit 1: gcvPA; glycine cleavage system P protein (glycine dehydrogenase) subunit 2: gcvPB; dihydrolipoyl dehydrogenase: lpdA; glycine cleavage system T protein (aminomethyltransferase): gcvT, JT689_12125; glycine cleavage system H protein: gcvH (JT689_07810).

[Reaction sequence 20]
Step 1: Siroheme <=> 12,18-Didecarboxysiroheme. Siroheme <=> 12,18-Didecarboxysiroheme + 2 CO2 (R12000, EC 4.1.1.111). Catalysed by siroheme decarboxylase: JT689_08505, JT689_09025.
Step 2: 12,18-Didecarboxysiroheme <=> Fe-coproporphyrin III (R12001). Catalysed by Fe-coproporphyrin III synthase: JT689_06150.
Step 3: Fe-coproporphyrin III <=> Heme. Fe-coproporphyrin III + 2 S-Adenosyl-L-methionine <=> Heme + 2 CO2 + 2 5'-Deoxyadenosine + 2 L-Methionine (R12002, EC 1.3.98.6). Catalysed by AdoMet-dependent heme synthase: JT689_06160. Alternatively: Fe-coproporphyrin III + 2 Hydrogen peroxide <=> Heme + 2 CO2 + 4 H2O (R11522, EC 1.3.98.5). Catalysed by hydrogen peroxide-dependent heme synthase: JT689_09475.

[Reaction sequence 21]
Step 1: Dimethylallyl diphosphate + Isopentenyl diphosphate <=> Geranyl diphosphate. Dimethylallyl diphosphate + Isopentenyl diphosphate <=> Diphosphate + Geranyl diphosphate (R01658, EC 2.5.1.1). Catalysed by geranylgeranyl diphosphate synthase, type I: JT689_06010, JT689_10025.
Step 2: Geranyl diphosphate + Isopentenyl diphosphate <=> trans,trans-Farnesyl diphosphate. Geranyl diphosphate + Isopentenyl diphosphate <=> Diphosphate + trans,trans-Farnesyl diphosphate (R02003, EC 2.5.1.10). Catalysed by geranylgeranyl diphosphate synthase, type I: JT689_06010, JT689_10025.
Step 3: trans,trans-Farnesyl diphosphate + Isopentenyl diphosphate <=> Geranylgeranyl diphosphate. trans,trans-Farnesyl diphosphate + Isopentenyl diphosphate <=> Diphosphate + Geranylgeranyl diphosphate (R02061, EC 2.5.1.29). Catalysed by geranylgeranyl diphosphate synthase, type I: JT689_06010, JT689_10025.

[Reaction sequence 22]
Step 1: Propanoyl-CoA <=> (S)-Methylmalonyl-CoA. ATP + Propanoyl-CoA + HCO3- <=> ADP + Orthophosphate + (S)-Methylmalonyl-CoA (R01859, EC 6.4.1.3). Catalysed by acetyl-CoA/propionyl-CoA/long-chain acyl-CoA carboxylase, biotin carboxylase, biotin carboxyl carrier protein: JT689_07550; acetyl-CoA/propionyl-CoA carboxylase carboxyl transferase subunit: JT689_07540; acetyl-CoA/propionyl-CoA carboxylase, PccX subunit: JT689_07545.
Step 2: (S)-Methylmalonyl-CoA <=> (R)-Methylmalonyl-CoA. (R)-Methylmalonyl-CoA <=> (S)-Methylmalonyl-CoA (R02765, EC 5.1.99.1). Catalysed by methylmalonyl-CoA/ethylmalonyl-CoA epimerase: mce (JT689_03280).
Step 3: (R)-Methylmalonyl-CoA <=> Succinyl-CoA (R00833, EC 5.4.99.2). Catalysed by methylmalonyl-CoA mutase, N-terminal domain: JT689_03290, JT689_03995; methylmalonyl-CoA mutase, C-terminal domain: JT689_04070.

[Reaction sequence 23]
Step 1: Pyruvate + Thiamin diphosphate => 2-(alpha-Hydroxyethyl)thiamine diphosphate. Pyruvate + Thiamin diphosphate <=> 2-(alpha-Hydroxyethyl)thiamine diphosphate + CO2 (R00014, EC 1.2.4.1). Catalysed by pyruvate dehydrogenase E1 component subunit alpha: JT689_09090, pdhA (JT689_10295); pyruvate dehydrogenase E1 component subunit beta: JT689_10300.
Step 2: 2-(alpha-Hydroxyethyl)thiamine diphosphate + Enzyme N6-(lipoyl)lysine <=> [Dihydrolipoyllysine-residue acetyltransferase] S-acetyldihydrolipoyllysine + Thiamin diphosphate (R03270, EC 1.2.4.1). Catalysed by pyruvate dehydrogenase E1 component subunit alpha: JT689_09090, pdhA; pyruvate dehydrogenase E1 component subunit beta: JT689_10300.
Step 3: [Dihydrolipoyllysine-residue acetyltransferase] S-acetyldihydrolipoyllysine => Acetyl-CoA + Enzyme N6-(dihydrolipoyl)lysine. Acetyl-CoA + Enzyme N6-(dihydrolipoyl)lysine <=> CoA + [Dihydrolipoyllysine-residue acetyltransferase] S-acetyldihydrolipoyllysine (R02569, EC 2.3.1.12). Catalysed by pyruvate dehydrogenase E2 component (dihydrolipoyllysine-residue acetyltransferase): JT689_10305.
  Alternative to steps 1-3: Pyruvate <=> Acetyl-CoA. Pyruvate + CoA + NAD+ <=> Acetyl-CoA + CO2 + NADH + H+ (R00209, EC 1.2.1.104). Catalysed by pyruvate dehydrogenase E1 component subunit alpha: JT689_09090, pdhA; pyruvate dehydrogenase E1 component subunit beta: JT689_10300; dihydrolipoyl dehydrogenase: lpdA; pyruvate dehydrogenase E2 component (dihydrolipoyllysine-residue acetyltransferase): JT689_10305. Alternatively: 2 Reduced ferredoxin + Acetyl-CoA + CO2 + 2 H+ <=> 2 Oxidized ferredoxin + Pyruvate + CoA (R01196, EC 1.2.7.1, 1.2.7.11). Catalysed by pyruvate ferredoxin oxidoreductase alpha subunit: JT689_05910; pyruvate ferredoxin oxidoreductase beta subunit: JT689_05905; 2-oxoglutarate/2-oxoacid ferredoxin oxidoreductase subunit alpha: JT689_03265; 2-oxoglutarate/2-oxoacid ferredoxin oxidoreductase subunit beta: JT689_03260.
Step 4: Enzyme N6-(dihydrolipoyl)lysine <=> Enzyme N6-(lipoyl)lysine. Reaction R07618 (lpdA), as in step 6 of reaction sequence 1.

[Reaction sequence 24]
Step 1: Carbamoyl phosphate + L-Ornithine <=> L-Citrulline. Carbamoyl phosphate + L-Ornithine <=> Orthophosphate + L-Citrulline (R01398, EC 2.1.3.3). Catalysed by ornithine carbamoyltransferase: argF (JT689_00665).
Step 2: L-Citrulline + L-Aspartate <=> N-(L-Arginino)succinate. ATP + L-Citrulline + L-Aspartate <=> AMP + Diphosphate + N-(L-Arginino)succinate (R01954, EC 6.3.4.5). Catalysed by argininosuccinate synthase: JT689_11285.
Step 3: N-(L-Arginino)succinate <=> L-Arginine + Fumarate. N-(L-Arginino)succinate <=> Fumarate + L-Arginine (R01086, EC 4.3.2.1). Catalysed by argininosuccinate lyase: argH (JT689_11280).

[Reaction sequence 25]
Step 1: L-Serine <=> O-Acetyl-L-serine. L-Serine + Acetyl-CoA <=> O-Acetyl-L-serine + CoA (R00586, EC 2.3.1.30). Catalysed by serine O-acetyltransferase: cysE (JT689_07350).
Step 2: O-Acetyl-L-serine + Hydrogen sulfide <=> L-Cysteine. O-Acetyl-L-serine + Hydrogen sulfide <=> L-Cysteine + Acetate (R00897, EC 2.5.1.47). Catalysed by cysteine synthase: JT689_06630.

[Reaction sequence 26 (genes listed for only part of it)]
Step 1: Acetyl-CoA <=> Pyruvate. Reaction R01196 (JT689_05910, JT689_05905, JT689_03265, JT689_03260), as in the alternative to steps 1-3 of reaction sequence 23.
Step 2: Pyruvate <=> Phosphoenolpyruvate. ATP + Pyruvate + H2O <=> AMP + Phosphoenolpyruvate + Orthophosphate (R00199, EC 2.7.9.2). Catalysed by pyruvate, water dikinase: ppsA (JT689_02720).
Step 3: Phosphoenolpyruvate <=> Oxaloacetate. Orthophosphate + Oxaloacetate <=> H2O + Phosphoenolpyruvate + CO2 (R00345, EC 4.1.1.31). Catalysed by phosphoenolpyruvate carboxylase: JT689_10465.
Step 4: Oxaloacetate <=> (S)-Malate. Reaction R00342 (JT689_11005), as in step 10 of reaction sequence 1.
Step 5: (S)-Malate <=> Fumarate. Reaction R01082 (JT689_06845), as in step 9 of reaction sequence 1.
Step 6: Fumarate <=> Succinate. Reaction R02164 (JT689_06650, JT689_06655, sdhC, JT689_06660), as in step 8 of reaction sequence 1.
Step 7: Succinate <=> Succinyl-CoA. Reaction R00405 (sucD, sucC), as in step 7 of reaction sequence 1.
Step 8: Succinyl-CoA <=> 2-Oxoglutarate. Reaction R01197 (JT689_03265, JT689_03260), as in the alternative to steps 4-5 of reaction sequence 1.
Step 9: 2-Oxoglutarate <=> Isocitrate. Reaction R00267 (icd), as in step 3 of reaction sequence 1.
Step 10: Isocitrate <=> cis-Aconitate. Reaction R01900 (JT689_11845), as in step 2 of reaction sequence 1.
Step 11: cis-Aconitate <=> Citrate. Reaction R01325 (JT689_11845), as in step 2 of reaction sequence 1.
Step 12: Citrate <=> (3S)-Citryl-CoA. Reaction R01322. No gene is listed for this step.
Step 13: (3S)-Citryl-CoA <=> Oxaloacetate + Acetyl-CoA. Reaction R00354. No gene is listed for this step.

[Reaction sequence 27 (genes listed for only part of it)]
Step 1: Uroporphyrinogen III <=> Precorrin 2. 2 S-Adenosyl-L-methionine + Uroporphyrinogen III <=> 2 S-Adenosyl-L-homocysteine + Precorrin 2 (R03194, EC 2.1.1.107). Catalysed by uroporphyrin-III C-methyltransferase: cobA (JT689_10780).
Step 2: Precorrin 2 <=> Sirohydrochlorin. Precorrin 2 + NAD+ <=> Sirohydrochlorin + NADH + H+ (R03947, EC 1.3.1.76). Catalysed by precorrin-2 dehydrogenase: JT689_08500.
Step 3: Sirohydrochlorin <=> Cobalt-sirohydrochlorin. Sirohydrochlorin + Cobalt ion <=> Cobalt-sirohydrochlorin + 2 H+ (R05807, EC 4.99.1.3). Catalysed by sirohydrochlorin cobaltochelatase: JT689_05735, JT689_07685.
Step 4: Cobalt-sirohydrochlorin <=> Cobalt-factor III. Cobalt-sirohydrochlorin + S-Adenosyl-L-methionine <=> Cobalt-factor III + S-Adenosyl-L-homocysteine (R05808, EC 2.1.1.151). Catalysed by precorrin-2/cobalt-factor-2 C20-methyltransferase: JT689_07650.
Step 5: Cobalt-factor III <=> Cobalt-precorrin 4. S-Adenosyl-L-methionine + Cobalt-factor III + Reduced acceptor <=> S-Adenosyl-L-homocysteine + Cobalt-precorrin 4 + Acceptor (R11580, EC 2.1.1.272). Catalysed by precorrin-3B C17-methyltransferase / cobalt-factor III methyltransferase: JT689_07665, cobJ (JT689_07670).
Step 6: Cobalt-precorrin 4 <=> Cobalt-precorrin 5A. Cobalt-precorrin 4 + S-Adenosyl-L-methionine <=> Cobalt-precorrin 5A + S-Adenosyl-L-homocysteine (R05810, EC 2.1.1.271). Catalysed by precorrin-4/cobalt-precorrin-4 C11-methyltransferase: JT689_07655.
Step 7: Cobalt-precorrin 5A <=> Cobalt-precorrin 5B. Cobalt-precorrin 5A + H2O <=> Cobalt-precorrin 5B + Acetaldehyde (R07772, EC 3.7.1.12). Catalysed by cobalt-precorrin 5A hydrolase: cbiG (JT689_07660).
Step 8: Cobalt-precorrin 5B <=> Cobalt-precorrin 6. Reaction R07773. No gene is listed for this step.
Step 9: Cobalt-precorrin 6 <=> Cobalt-dihydro-precorrin 6. Reaction R05812. No gene is listed for this step.
Step 10: Cobalt-dihydro-precorrin 6 <=> Cobalt-precorrin 7. Cobalt-dihydro-precorrin 6 + S-Adenosyl-L-methionine <=> Cobalt-precorrin 7 + S-Adenosyl-L-homocysteine + CO2 (R07774, EC 2.1.1.196). Catalysed by cobalt-precorrin-6B (C15)-methyltransferase: cbiT (JT689_07645).
Step 11: Cobalt-precorrin 7 <=> Cobalt-precorrin 8. Cobalt-precorrin 7 + S-Adenosyl-L-methionine <=> Cobalt-precorrin 8 + S-Adenosyl-L-homocysteine (R07775, EC 2.1.1.289). Catalysed by cobalt-precorrin-7 (C5)-methyltransferase: JT689_07715.
Step 12: Cobalt-precorrin 8 <=> Cobyrinate (R05814, EC 5.4.99.60). Catalysed by precorrin-8X/cobalt-precorrin-8 methylmutase: JT689_07710.
Step 13: Cobyrinate <=> Cob(II)yrinate a,c diamide. Cobyrinate + 2 L-Glutamine + 2 ATP + 2 H2O <=> Cob(II)yrinate a,c diamide + 2 L-Glutamate + 2 ADP + 2 Orthophosphate (R05815, EC 6.3.5.11). Catalysed by cobyrinic acid a,c-diamide synthase: JT689_07730.

[Reaction sequence 28 (genes listed for only part of it)]
Step 1: Acetyl-CoA <=> Pyruvate. Reaction R01196 (JT689_05910, JT689_05905, JT689_03265, JT689_03260), as in the alternative to steps 1-3 of reaction sequence 23.
Step 2: Pyruvate <=> Phosphoenolpyruvate. Reaction R00199 (ppsA), as in step 2 of reaction sequence 26.
Step 3: Phosphoenolpyruvate <=> Oxaloacetate. Reaction R00345 (JT689_10465), as in step 3 of reaction sequence 26.
Step 4: Oxaloacetate <=> (S)-Malate. Reaction R00342 (JT689_11005), as in step 10 of reaction sequence 1.
Step 5: (S)-Malate <=> Fumarate. Reaction R01082 (JT689_06845), as in step 9 of reaction sequence 1.
Step 6: Fumarate <=> Succinate. Reaction R02164 (JT689_06650, JT689_06655, sdhC, JT689_06660), as in step 8 of reaction sequence 1.
Step 7: Succinate <=> Succinyl-CoA. Reaction R00405 (sucD, sucC), as in step 7 of reaction sequence 1.
Step 8: Succinyl-CoA <=> Succinate semialdehyde. Reaction R09280. No gene is listed for this step.
Step 9: Succinate semialdehyde <=> 4-Hydroxybutanoic acid. Reaction R09281. No gene is listed for this step.
Step 10: 4-Hydroxybutanoic acid <=> 4-Hydroxybutyryl-CoA. Reaction R09279. No gene is listed for this step.
Step 11: 4-Hydroxybutyryl-CoA <=> Crotonoyl-CoA. Reaction R10782. No gene is listed for this step.
Step 12: Crotonoyl-CoA <=> (S)-3-Hydroxybutanoyl-CoA. (S)-3-Hydroxybutanoyl-CoA <=> Crotonoyl-CoA + H2O (R03026, EC 4.2.1.150, 4.2.1.17). Catalysed by short-chain-enoyl-CoA hydratase: JT689_03080; enoyl-CoA hydratase / 3-hydroxyacyl-CoA dehydrogenase: JT689_06675.
Step 13: (S)-3-Hydroxybutanoyl-CoA <=> Acetoacetyl-CoA. (S)-3-Hydroxybutanoyl-CoA + NAD+ <=> Acetoacetyl-CoA + NADH + H+ (R01975, EC 1.1.1.35). Catalysed by enoyl-CoA hydratase / 3-hydroxyacyl-CoA dehydrogenase: JT689_06675.
Step 14: Acetoacetyl-CoA <=> Acetyl-CoA. Reaction R00238 (JT689_04090, JT689_05070, JT689_09635), as in step 1 of reaction sequence 6.

[Reaction sequence 29 (genes listed for only part of it)]
Step 1: alpha-D-Glucose <=> alpha-D-Glucose 6-phosphate. ATP + alpha-D-Glucose <=> ADP + alpha-D-Glucose 6-phosphate (R01786, EC 2.7.1.2). Catalysed by glucokinase: JT689_12080.
Step 2: alpha-D-Glucose 6-phosphate <=> D-Fructose 6-phosphate (R13199, EC 5.3.1.9). Catalysed by glucose-6-phosphate isomerase: JT689_09355.
Step 3: D-Fructose 6-phosphate <=> D-Fructose 1,6-bisphosphate. Reaction R00756 or R05805. No gene is listed for this step.
Step 4: D-Fructose 1,6-bisphosphate <=> Glycerone phosphate + D-Glyceraldehyde 3-phosphate (R01068, EC 4.1.2.13). Catalysed by fructose-bisphosphate aldolase, class I: JT689_04120; fructose-bisphosphate aldolase / 2-amino-3,7-dideoxy-D-threo-hept-6-ulosonate synthase: JT689_02635.
Step 5: Glycerone phosphate <=> D-Glyceraldehyde 3-phosphate. Reaction R01015 (tpiA), as in step 1 of reaction sequence 5.
Step 6: D-Glyceraldehyde 3-phosphate <=> 3-Phospho-D-glyceroyl phosphate. Reaction R01061 (JT689_01830), as in step 2 of reaction sequence 5. Alternatively: Reaction R01063 (JT689_01830), as in step 2 of reaction sequence 5.
Step 7: 3-Phospho-D-glyceroyl phosphate <=> 3-Phospho-D-glycerate. Reaction R01512 (pgk), as in step 3 of reaction sequence 5.
Step 8: 3-Phospho-D-glycerate <=> 2-Phospho-D-glycerate. Reaction R01518 (JT689_08935), as in step 4 of reaction sequence 5.
Step 9: 2-Phospho-D-glycerate <=> Phosphoenolpyruvate. Reaction R00658 (eno), as in step 5 of reaction sequence 5.
Step 10: Phosphoenolpyruvate <=> Pyruvate. Reaction R00200 (pyk), as in step 6 of reaction sequence 5.

[Reaction sequence 30 (genes listed for only part of it)]
Step 1: 5-Phospho-alpha-D-ribose 1-diphosphate <=> 1-(5-Phospho-D-ribosyl)-ATP. 1-(5-Phospho-D-ribosyl)-ATP + Diphosphate <=> ATP + 5-Phospho-alpha-D-ribose 1-diphosphate (R01071, EC 2.4.2.17). Catalysed by ATP phosphoribosyltransferase: JT689_10415.
Step 2: 1-(5-Phospho-D-ribosyl)-ATP <=> Phosphoribosyl-AMP. 1-(5-Phospho-D-ribosyl)-ATP + H2O <=> Phosphoribosyl-AMP + Diphosphate (R04035, EC 3.6.1.31). Catalysed by phosphoribosyl-ATP pyrophosphohydrolase: hisE (JT689_11930).
Step 3: Phosphoribosyl-AMP <=> 5-(5-Phospho-D-ribosylaminoformimino)-1-(5-phosphoribosyl)-imidazole-4-carboxamide. Phosphoribosyl-AMP + H2O <=> 5-(5-Phospho-D-ribosylaminoformimino)-1-(5-phosphoribosyl)-imidazole-4-carboxamide (R04037, EC 3.5.4.19). Catalysed by phosphoribosyl-AMP cyclohydrolase: hisI (JT689_10570).
Step 4: 5-(5-Phospho-D-ribosylaminoformimino)-1-(5-phosphoribosyl)-imidazole-4-carboxamide <=> N-(5'-Phospho-D-1'-ribulosylformimino)-5-amino-1-(5''-phospho-D-ribosyl)-4-imidazolecarboxamide (R04640, EC 5.3.1.16). Catalysed by phosphoribosylformimino-5-aminoimidazole carboxamide ribotide isomerase: JT689_10615.
Step 5: N-(5'-Phospho-D-1'-ribulosylformimino)-5-amino-1-(5''-phospho-D-ribosyl)-4-imidazolecarboxamide <=> D-erythro-1-(Imidazol-4-yl)glycerol 3-phosphate. N-(5'-Phospho-D-1'-ribulosylformimino)-5-amino-1-(5''-phospho-D-ribosyl)-4-imidazolecarboxamide + L-Glutamine <=> D-erythro-1-(Imidazol-4-yl)glycerol 3-phosphate + 1-(5'-Phosphoribosyl)-5-amino-4-imidazolecarboxamide + L-Glutamate (R04558, EC 4.3.2.10). Catalysed by imidazole glycerol-phosphate synthase subunit HisF: hisF (JT689_04800); imidazole glycerol-phosphate synthase subunit HisH: hisH (JT689_09730).
Step 6: D-erythro-1-(Imidazol-4-yl)glycerol 3-phosphate <=> 3-(Imidazol-4-yl)-2-oxopropyl phosphate. D-erythro-1-(Imidazol-4-yl)glycerol 3-phosphate <=> 3-(Imidazol-4-yl)-2-oxopropyl phosphate + H2O (R03457, EC 4.2.1.19). Catalysed by imidazoleglycerol-phosphate dehydratase: hisB (JT689_10620).
Step 7: 3-(Imidazol-4-yl)-2-oxopropyl phosphate <=> L-Histidinol phosphate. L-Histidinol phosphate + 2-Oxoglutarate <=> 3-(Imidazol-4-yl)-2-oxopropyl phosphate + L-Glutamate (R03243, EC 2.6.1.9). Catalysed by histidinol-phosphate aminotransferase: JT689_05475.
Step 8: L-Histidinol phosphate <=> L-Histidinol. Reaction R03013. No gene is listed for this step.
Step 9: L-Histidinol <=> L-Histidinal. L-Histidinol + NAD+ <=> L-Histidinal + NADH + H+ (R03012, EC 1.1.1.23). Catalysed by histidinol dehydrogenase: hisD (JT689_07190).
Step 10: L-Histidinal <=> L-Histidine. L-Histidinal + H2O + NAD+ <=> L-Histidine + NADH + H+ (R01163, EC 1.1.1.23). Catalysed by histidinol dehydrogenase: hisD.

[Reaction sequence 31 (genes listed for only part of it)]
Step 1: Oxaloacetate + Acetyl-CoA <=> Citrate. Reaction R00351 (JT689_09800), as in step 1 of reaction sequence 1.
Step 2: Citrate <=> cis-Aconitate. Reaction R01325 (JT689_11845), as in step 2 of reaction sequence 1.
Step 3: cis-Aconitate <=> Isocitrate. Reaction R01900 (JT689_11845), as in step 2 of reaction sequence 1.
Step 4: Isocitrate <=> Oxalosuccinate. Reaction R01899 (icd), as in step 3 of reaction sequence 1.
Step 5: Oxalosuccinate <=> 2-Oxoglutarate. Reaction R00268 (icd), as in step 3 of reaction sequence 1.
Step 6: 2-Oxoglutarate <=> L-Glutamate. L-Glutamate + NADP+ + H2O <=> 2-Oxoglutarate + Ammonia + NADPH + H+ (R00248, EC 1.4.1.3). Catalysed by glutamate dehydrogenase (NAD(P)+): JT689_02105, JT689_03895, JT689_06230.
Step 7: L-Glutamate <=> L-threo-3-Methylaspartate. L-threo-3-Methylaspartate <=> L-Glutamate (R00262, EC 5.4.99.1). Catalysed by methylaspartate mutase sigma subunit: mamA (JT689_10580); methylaspartate mutase epsilon subunit: JT689_10585.
Step 8: L-threo-3-Methylaspartate <=> Mesaconate. L-threo-3-Methylaspartate <=> Mesaconate + Ammonia (R03696, EC 4.3.1.2). Catalysed by methylaspartate ammonia-lyase: JT689_10590.
Step 9: Mesaconate <=> 2-Methylfumaryl-CoA. Reaction R10904. No gene is listed for this step.
Step 10: 2-Methylfumaryl-CoA <=> L-erythro-3-Methylmalyl-CoA. Reaction R05076. No gene is listed for this step.
Step 11: L-erythro-3-Methylmalyl-CoA <=> Glyoxylate. Reaction R00934. No gene is listed for this step.
Step 12: Glyoxylate + Acetyl-CoA <=> L-Malyl-CoA. Reaction R00473. No gene is listed for this step.
Step 13: L-Malyl-CoA <=> (S)-Malate. Reaction R10612. No gene is listed for this step.
Step 14: (S)-Malate <=> Oxaloacetate. Reaction R00342 (JT689_11005), as in step 10 of reaction sequence 1.

[Reaction sequence 32 (genes listed for only part of it)]
Step 1: L-Aspartate <=> 4-Phospho-L-aspartate. Reaction R00480 (JT689_11045), as in step 1 of reaction sequence 9.
Step 2: 4-Phospho-L-aspartate <=> L-Aspartate 4-semialdehyde. Reaction R02291 (asd), as in step 2 of reaction sequence 9.
Step 3: L-Aspartate 4-semialdehyde <=> L-Homoserine. Reaction R01773 (JT689_12185), as in step 3 of reaction sequence 9. Alternatively: Reaction R01775 (JT689_12185), as in step 3 of reaction sequence 9.
Step 4: L-Homoserine <=> O-Succinyl-L-homoserine. Succinyl-CoA + L-Homoserine <=> CoA + O-Succinyl-L-homoserine (R01777, EC 2.3.1.46). Catalysed by homoserine O-acetyltransferase/O-succinyltransferase: metX (JT689_11225).
Step 5: O-Succinyl-L-homoserine <=> L-Cystathionine. Reaction R03260. No gene is listed for this step.
Step 6: From the product of step 3: L-Homoserine <=> O-Phospho-L-homoserine. Reaction R01771 (JT689_08575), as in step 4 of reaction sequence 9.
Step 7: O-Phospho-L-homoserine <=> L-Cystathionine. Reaction R13363. No gene is listed for this step.
Step 8: L-Cystathionine <=> L-Homocysteine. Reaction R01286. No gene is listed for this step.
Step 9: L-Homocysteine <=> L-Methionine. 5-Methyltetrahydropteroyltri-L-glutamate + L-Homocysteine <=> Tetrahydropteroyltri-L-glutamate + L-Methionine (R04405, EC 2.1.1.14). Catalysed by 5-methyltetrahydropteroyltriglutamate--homocysteine methyltransferase: JT689_06055.

[Reaction sequence 33 (genes listed for only part of it)]
Step 1: L-Glutamyl-tRNA(Glu) <=> (S)-4-Amino-5-oxopentanoate. L-Glutamyl-tRNA(Glu) + NADPH + H+ <=> (S)-4-Amino-5-oxopentanoate + tRNA(Glu) + NADP+ (R04109, EC 1.2.1.70). Catalysed by glutamyl-tRNA reductase: JT689_08495.
Step 2: (S)-4-Amino-5-oxopentanoate <=> 5-Aminolevulinate. 5-Aminolevulinate <=> (S)-4-Amino-5-oxopentanoate (R02272, EC 5.4.3.8). Catalysed by glutamate-1-semialdehyde 2,1-aminomutase: JT689_10760.
Step 3: 5-Aminolevulinate <=> Porphobilinogen. 2 5-Aminolevulinate <=> Porphobilinogen + 2 H2O (R00036, EC 4.2.1.24). Catalysed by porphobilinogen synthase: hemB (JT689_10750).
Step 4: Porphobilinogen <=> Hydroxymethylbilane. 4 Porphobilinogen + H2O <=> Hydroxymethylbilane + 4 Ammonia (R00084, EC 2.5.1.61). Catalysed by hydroxymethylbilane synthase: hemC (JT689_10775).
Step 5: Hydroxymethylbilane <=> Uroporphyrinogen III. Hydroxymethylbilane <=> Uroporphyrinogen III + H2O (R03165, EC 4.2.1.75). Catalysed by uroporphyrinogen-III synthase: JT689_10785.
Step 6: Uroporphyrinogen III <=> Precorrin 2. Reaction R03194 (cobA), as in step 1 of reaction sequence 27.
Step 7: Precorrin 2 <=> Sirohydrochlorin. Reaction R03947 (JT689_08500), as in step 2 of reaction sequence 27.
Step 8: Sirohydrochlorin <=> Siroheme. Reaction R02864. No gene is listed for this step.

[Reaction sequence 34 (genes listed for only part of it)]
Step 1: Uroporphyrinogen III <=> Precorrin 2. Reaction R03194 (cobA), as in step 1 of reaction sequence 27.
Step 2: Precorrin 2 <=> Precorrin 3A. S-Adenosyl-L-methionine + Precorrin 2 <=> S-Adenosyl-L-homocysteine + Precorrin 3A + H+ (R03948, EC 2.1.1.130). Catalysed by precorrin-2/cobalt-factor-2 C20-methyltransferase: JT689_07650.
Step 3: Precorrin 3A <=> Precorrin 3B. Reaction R05217. No gene is listed for this step.
Step 4: Precorrin 3B <=> Precorrin 4. S-Adenosyl-L-methionine + Precorrin 3B <=> S-Adenosyl-L-homocysteine + Precorrin 4 (R05180, EC 2.1.1.131). Catalysed by precorrin-3B C17-methyltransferase / cobalt-factor III methyltransferase: JT689_07665, cobJ.
Step 5: Precorrin 4 <=> Precorrin 5. S-Adenosyl-L-methionine + Precorrin 4 <=> S-Adenosyl-L-homocysteine + Precorrin 5 (R05181, EC 2.1.1.133). Catalysed by precorrin-4/cobalt-precorrin-4 C11-methyltransferase: JT689_07655.
Step 6: Precorrin 5 <=> Precorrin 6X. Reaction R05219. No gene is listed for this step.
Step 7: Precorrin 6X <=> Precorrin 6Y. Reaction R05150. No gene is listed for this step.
Step 8: Precorrin 6Y <=> Precorrin 8X. Reaction R05149. No gene is listed for this step.
Step 9: Precorrin 8X <=> Hydrogenobyrinate (R05177, EC 5.4.99.61). Catalysed by precorrin-8X/cobalt-precorrin-8 methylmutase: JT689_07710.
Step 10: Hydrogenobyrinate <=> Hydrogenobyrinate a,c diamide. Hydrogenobyrinate + 2 L-Glutamine + 2 ATP + 2 H2O <=> Hydrogenobyrinate a,c diamide + 2 Orthophosphate + 2 L-Glutamate + 2 ADP (R05224, EC 6.3.5.9). Catalysed by cobyrinic acid a,c-diamide synthase: JT689_07730.
Step 11: Hydrogenobyrinate a,c diamide <=> Cob(II)yrinate a,c diamide. Hydrogenobyrinate a,c diamide + Cobalt ion + ATP + H2O <=> Cob(II)yrinate a,c diamide + Orthophosphate + ADP + H+ (R05227, EC 6.6.1.2). Catalysed by cobaltochelatase CobN: cobN (JT689_07705).

[Reaction sequence 35 (genes listed for only part of it)]
Step 1: Cob(II)yrinate a,c diamide <=> Adenosyl cobyrinate a,c diamide. 2 ATP + 2 Cob(II)yrinate a,c diamide + [Reduced NADPH---hemoprotein reductase] <=> 2 Triphosphate + 2 Adenosyl cobyrinate a,c diamide + [Oxidized NADPH---hemoprotein reductase] (R12184, EC 2.5.1.17). Catalysed by cob(I)alamin adenosyltransferase: JT689_07625; cob(I)alamin adenosyltransferase: JT689_07735.
Step 2: Adenosyl cobyrinate a,c diamide <=> Adenosyl cobyrinate hexaamide. Adenosyl cobyrinate a,c diamide + 4 L-Glutamine + 4 ATP + 4 H2O <=> Adenosyl cobyrinate hexaamide + 4 L-Glutamate + 4 Orthophosphate + 4 ADP (R05225, EC 6.3.5.10). Catalysed by adenosylcobyric acid synthase: JT689_07740.
Step 3: Adenosyl cobyrinate hexaamide <=> Adenosyl cobinamide. ATP + Adenosyl cobyrinate hexaamide + (R)-1-Aminopropan-2-ol <=> ADP + Orthophosphate + Adenosyl cobinamide (R07302, EC 6.3.1.10). Catalysed by adenosylcobinamide-phosphate synthase: JT689_07750.
Step 4: Adenosyl cobinamide <=> Adenosyl cobinamide phosphate. Reaction R05221 or R06558. No gene is listed for this step.

The pathway described above: Metabolic pathways - Halobacterium sp. GSL-19
KEGG pathway hags01100
